Cardiolipin Biosynthesis CL(a-13:0/18:0/23:0/24:0) (SMP0320003)

Organism: Mus musculus
Category: Metabolite Pathway / Metabolic

Description:
Cardiolipin (CL) is an important component of the inner mitochondrial membrane where it constitutes about 20% of the total lipid composition. It is essential for the optimal function of numerous enzymes that are involved in mitochondrial energy metabolism (Wikipedia). Cardiolipin biosynthesis occurs mainly in the mitochondria, but there also exists an alternative synthesis route for CDP-diacylglycerol that takes place in the endoplasmic reticulum. This second route may supplement this pathway. All membrane-localized enzymes are coloured dark green in the image. First, dihydroxyacetone phosphate (or glycerone phosphate) from glycolysis is used by the cytosolic enzyme glycerol-3-phosphate dehydrogenase [NAD(+)] to synthesize sn-glycerol 3-phosphate. Second, the mitochondrial outer membrane enzyme glycerol-3-phosphate acyltransferase esterifies an acyl-group to the sn-1 position of sn-glycerol 3-phosphate to form 1-acyl-sn-glycerol 3-phosphate (lysophosphatidic acid or LPA). Third, the enzyme 1-acyl-sn-glycerol-3-phosphate acyltransferase converts LPA into phosphatidic acid (PA or 1,2-diacyl-sn-glycerol 3-phosphate) by esterifying an acyl-group to the sn-2 position of the glycerol backbone. PA is then transferred to the inner mitochondrial membrane to continue cardiolipin synthesis. Fourth, magnesium-dependent phosphatidate cytidylyltransferase catalyzes the conversion of PA into CDP-diacylglycerol. Fifth, CDP-diacylglycerol--glycerol-3-phosphate 3-phosphatidyltransferase synthesizes phosphatidylglycerophosphate (PGP). Sixth, phosphatidylglycerophosphatase and protein-tyrosine phosphatase dephosphorylates PGP to form phosphatidylglycerol (PG). Last, cardiolipin synthase catalyzes the synthesis of cardiolipin by transferring a phosphatidyl group from a second CDP-diacylglycerol to PG. It requires a divalent metal cation cofactor.

Proteins:
Glycerol-3-phosphate dehydrogenase [NAD(+)], cytoplasmic (Gpd1, P13707); Glycerol-3-phosphate dehydrogenase [NAD(+)], cytoplasmic (Gpd1, Q5DTS5); 1-Acyl-sn-glycerol-3-phosphate acyltransferase epsilon (Agpat5, Q9D1E8); 1-acyl-sn-glycerol-3-phosphate acyltransferase epsilon (Agpat5, Q8CGN6); Phosphatidate cytidylyltransferase 2 (Cds2, Q99L43); Phosphatidate cytidylyltransferase 2 (Cds2, Q6NSU1); CDP-diacylglycerol--glycerol-3-phosphate 3-phosphatidyltransferase, mitochondrial (Pgs1, Q8BHF7); CDP-diacylglycerol--glycerol-3-phosphate 3-phosphatidyltransferase, mitochondrial (Pgs1, Q8R4R7); Phosphatidylglycerophosphatase and protein-tyrosine phosphatase 1 (Ptpmt1, Q66GT5); Phosphatidylglycerophosphatase and protein-tyrosine phosphatase 1 (Ptpmt1, Q9D622); Glycerol-3-phosphate acyltransferase; Cardiolipin synthase

Genes in the diagram:
Gpam, Crls1

Metabolites:
Anteisotridecanoyl-CoA; Coenzyme A; Cytidine monophosphate; Cytidine triphosphate; Dihydroxyacetone phosphate; Glycerol 3-phosphate; Hydrogen Ion; LysoPA(a-13:0/0:0); NAD; NADH; PG(16:0/16:0); Phosphate; Pyrophosphate; Stearoyl-CoA; Water

Reactions among these elements:
1. Dihydroxyacetone phosphate + NADH => Glycerol 3-phosphate + NAD; catalyst: Glycerol-3-phosphate dehydrogenase [NAD(+)], cytoplasmic (Gpd1)
2. Anteisotridecanoyl-CoA + Glycerol 3-phosphate => Coenzyme A + LysoPA(a-13:0/0:0); catalyst: Glycerol-3-phosphate acyltransferase

References:
PMID 3027100, PMID 3755721, PMID 3015943, PMID 1721057, PMID 16682971, PMID 16141072